One subsystem of 2702.330 (emmamglass/Gardnerella_Pangenome), a genome-scale metabolic model of Gardnerella vaginalis: 3 reactions and 5 genes.
The model file names no subsystems; reactions are grouped by the subsystem or pathway that their identifiers have in BiGG, VMH, KEGG or MetaCyc, so a group may be only a fragment of its pathway.
Gene identifiers with a prefix, such as gvh:HMPREF9231_0806, appear to be sequence matches in KEGG and can belong to other species.

1. ATP:carbamate phosphotransferase, EC 2.7.2.2
   Carbamate + ATP <=> ADP + Carbamoylphosphate  (cytosol)
   Genes: gvh:HMPREF9231_0806 or gvg:HMPREF0421_20757 or haxi:HAALTHF_04080n

2. ammonium-hydroxide:NADP+ oxidoreductase, EC 1.7.1.4
   Nitrite + 3 NADH + 4 H+ => NH4OH + H2O + 3 NAD  (cytosol)
   Genes: mah:MEALZ_2286

3. reduced ferredoxin:dinitrogen oxidoreductase (ATP-hydrolysing), EC 1.18.6.1
   N2 + 16 H2O + 16 ATP + 8 Reducedferredoxin <=> H2 + 16 ADP + 16 Phosphate + 2 NH3 + 6 H+ + 8 Oxidizedferredoxin  (cytosol)
   Genes: cyp:PCC8801_1785

Genes: gvh:HMPREF9231_0806, gvg:HMPREF0421_20757, haxi:HAALTHF_04080n, mah:MEALZ_2286, cyp:PCC8801_1785

Subsystem: Nitrogen metabolism